AGORA2 Escherichia coli DEC14D: Ascorbate and aldarate metabolism
Organism: Escherichia coli DEC14D
8 reactions and 10 genes.

1. 2-Dehydro-3-deoxy-L-arabinonate hydro-lyase, EC 4.2.1.43
   2-Dehydro-3-deoxy-L-pentonate -> 2,5-Dioxopentanoate + H2O  (cytosol)
   Genes: BE27_RS12980 or WP_001140913.1
   MetaNetX MNXR7131

2. L-ascorbate 6-phosphate lactonase, EC 3.1.1.-
   L-ascorbate-6-phosphate + H2O -> 3-keto-L-gulonate-6-phosphate + H+  (cytosol)
   Genes: BE27_RS01315
   MetaNetX MNXR68413

3. galactarate dehydratase, EC 4.2.1.42
   D-Galactarate -> 5-Dehydro-4-deoxy-D-glucarate + H2O  (cytosol)
   Genes: BE27_RS07145 or (WP_001226604.1 or BE27_RS03840)
   MetaNetX MNXR2498

4. 5-dehydro-4-deoxyglucarate aldolase, EC 4.1.2.20
   5-Dehydro-4-deoxy-D-glucarate -> 2-Hydroxy-3-oxopropanoate + Pyruvate  (cytosol)
   Genes: BE27_RS07155
   MetaNetX MNXR2674

5. 2-dehydro-3-deoxyglucarate aldolase (EC 4.1.2.20)
   2-Hydroxy-3-oxopropanoate + Pyruvate <-> 2-Dehydro-3-deoxy-D-glucarate  (cytosol)
   Genes: BE27_RS07155
   MetaNetX MNXR6097

6. glucarate dehydratase, EC 4.2.1.40
   D-glucarate(2-) -> 5-Dehydro-4-deoxy-D-glucarate + H2O  (cytosol)
   Genes: BE27_RS08995 or WP_000098237.1
   MetaNetX MNXR2675

7. D-glucarate hydro-lyase, EC 4.2.1.40
   D-glucarate(2-) -> 2-Dehydro-3-deoxy-D-glucarate + H2O  (cytosol)
   Genes: BE27_RS08995 or WP_000098237.1
   MetaNetX MNXR17798

8. L-Gulono-1,4-lactone lactonohydrolase
   L-gulono-1,4-lactone + H2O <-> L-gulonate + H+  (cytosol)
   Genes: WP_000635545.1